Organism: Saccharomyces cerevisiae
Category: Metabolic

## Reactions
1. Hydrogen Ion + Glycerone phosphate + NADPH => NADP + Glycerol 3-phosphate
2. (2E)-Hexadecenoyl-CoA + Glycerol 3-phosphate => Coenzyme A + 1-palmitoylglycerol 3-phosphate; catalyst: Glycerol-3-phosphate O-acyltransferase (GPT2, SCT1)
3. Palmityl-CoA + 1-palmitoylglycerol 3-phosphate => Coenzyme A + PA(14:0/16:1(11Z)); catalyst: oleoyl-CoA: lysophosphatidate acyltransferase (LOA1, ALE1, TGL4, SLC1, TGL5)
4. Transport: PA(14:0/16:1(11Z)) [Mitochondrial Outer Membrane] => PA(14:0/16:1(11Z)) [Inner Membrane]; transporter: Ups1/Mdm35p heterodimer (UPS1, MDM35)
5. Transport: PA(14:0/16:1(11Z)) [Endoplasmic Reticulum] => PA(14:0/16:1(11Z)) [Mitochondrial Outer Membrane]; transporter: ERMES COMPLEX (MMM1, MDM12, MDM10, MDM34)
6. PA(14:0/16:1(11Z)) + Cytidine triphosphate + Hydrogen Ion => CDP-DG(14:0/16:1(11Z)) + Pyrophosphate; catalyst: Phosphatidate cytidylyltransferase (CDS1, TAM41); EC 2.7.7.41
7. CDP-DG(14:0/16:1(11Z)) + Glycerol 3-phosphate => Cytidine monophosphate + Hydrogen Ion + PGP(14:0/16:1(11Z)); catalyst: CDP-diacylglycerol--glycerol-3-phosphate 3-phosphatidyltransferase (PGS1); EC 2.7.8.5
8. Water + PGP(14:0/16:1(11Z)) => PG(14:0/16:1(11Z)) + Phosphate; catalyst: Phosphatidylglycerophosphatase GEP4, mitochondrial (GEP4); EC 3.1.3.27
9. PG(14:0/16:1(11Z)) + CDP-DG(16:1(11Z)/16:1(11Z)) => Cytidine monophosphate + Hydrogen Ion + CL(14:0/16:1(11Z)/16:1(11Z)/16:1(11Z)); catalyst: Cardiolipin synthase (CMP-forming) (CRD1); EC 2.7.8.41
10. CL(14:0/16:1(11Z)/16:1(11Z)/16:1(11Z)) => CL(14:0/16:1(11Z)/16:1(11Z)/16:1(11Z)) (the change is not specified)
11. CL(14:0/16:1(11Z)/16:1(11Z)/16:1(11Z)) => 1-MLCL(0:0/16:0/16:0/16:0); catalyst: lipase Cldp1 (CENPK1137D_3078)
12. 1-MLCL(0:0/16:0/16:0/16:0) => 2-MLCL(16:0/16:0/16:0/0:0)
13. 2-MLCL(16:0/16:0/16:0/0:0) => 2-MLCL(16:0/16:0/16:0/0:0) (the change is not specified)
14. 2-MLCL(16:0/16:0/16:0/0:0) => CL(14:0/16:1(11Z)/16:1(11Z)/16:1(11Z)); catalyst: transacylase Taz1p (CENPK1137D_1833)

## Proteins
Glycerol-3-phosphate O-acyltransferase 2 (GPT2, P36148); Glycerol-3-phosphate O-acyltransferase 1 (SCT1, P32784); acyl-CoA:lyso-phospholipid acyltransferase (ALE1, Q08548); Probable 1-acyl-sn-glycerol-3-phosphate acyltransferase (SLC1, P33333); Lipase 4 (TGL4, P36165); Lysophosphatidic acid:oleoyl-CoA acyltransferase 1 (LOA1, Q06508); Lipase 5 (TGL5, Q12043); CDP-diacylglycerol--glycerol-3-phosphate 3-phosphatidyltransferase (PGS1, P25578); Phosphatidate cytidylyltransferase, mitochondrial (TAM41, P53230); Phosphatidylglycerophosphatase GEP4, mitochondrial (GEP4, P38812); Protein UPS1, mitochondrial (UPS1, Q05776); Mitochondrial distribution and morphology protein 34 (MDM34, P53083); Phosphatidate cytidylyltransferase (CDS1, P38221); Mitochondrial distribution and morphology protein 35 (MDM35, O60200); Maintenance of mitochondrial morphology protein 1 (MMM1, P41800); Mitochondrial distribution and morphology protein 10 (MDM10, P18409); Mitochondrial distribution and morphology protein 12 (MDM12, Q92328); Cardiolipin synthase (CMP-forming) (CRD1, Q07560); lipase Cldp1 (CENPK1137D_3078, N1P9W4); transacylase Taz1p (CENPK1137D_1833, N1NWI7)

## Metabolites
(2E)-Hexadecenoyl-CoA; 1-MLCL(0:0/16:0/16:0/16:0); 1-palmitoylglycerol 3-phosphate; 2-MLCL(16:0/16:0/16:0/0:0); CDP-DG(14:0/16:1(11Z)); CDP-DG(16:1(11Z)/16:1(11Z)); CL(14:0/16:1(11Z)/16:1(11Z)/16:1(11Z)); Coenzyme A; Cytidine monophosphate; Cytidine triphosphate; Glycerol 3-phosphate; Glycerone phosphate; Hydrogen Ion; NADP; NADPH; PA(14:0/16:1(11Z)); PG(14:0/16:1(11Z)); PGP(14:0/16:1(11Z)); Palmityl-CoA; Phosphate; Pyrophosphate; Water

## Description
The biosynthesis of cardiolipin (CL) begins in the endoplasmic reticulum. Glycerone phosphate interacts with an NADPH resulting in the release of NADP and glycerol 3-phosphate. Glycerol 3-phosphate reacts with glycerol-3-phosphate O-acyltransferase resulting in the release of 1-acyl-sn-glycerol 3-phosphate (lysophosphatidic acid or LysoPA). The resulting compound reacts with an acyl-CoA via lysophosphatidate acyltransferase, resulting in the release of a phosphatidic acid (PA or 1,2-diacyl-sn-glycerol 3-phosphate). Phosphatidic acid is transported to the mitochondrial outer membrane. Once in, it gets transported into the mitochondrial inner membrane. The phosphatidic acid reacts with cytidine triphosphate through a phosphatidate cytidyltransferase resulting in the release of a CDP-diacylglycerol (CDP-DG). The resulting compound reacts with a glycerol 3-phosphate through a CDP-diacylglycerol-glycerol-3-phosphate 3-phosphatidyltransferase resulting in the release of cytidine monophosphate and phosphatidylglycerophosphate (PGP). PGP reacts with phosphatidylglycerophosphatase GEP4 resulting in the release of phosphatidylglycerol (PG). PG reacts with a CDP-DG through a cardiolipin synthase resulting in the release of CL and cytidine monophosphate. Cardiolipin remodelling begins with the removal of an acyl chain to form 1-monolysocardiolipin (1-MLCL) via the lipase Cld1p. This is followed by the enzyme Taz1p transferring an acyl chain from a phospholipid (e.g. phosphatidylcholine) to reform cardiolipin.

Pathway: Cardiolipin Biosynthesis CL(14:0/16:1(11Z)/16:1(11Z)/16:1(11Z)) (SMP0008202, PW009060)